384a_03182016 (cdanielmachado/kefir_paper): Transport, Inner Membrane
Organism: an organism or community that the file does not name
70 reactions and 27 genes.
The model file names no subsystems; reactions are grouped by the subsystem or pathway that their identifiers have in BiGG, VMH, KEGG or MetaCyc, so a group may be only a fragment of its pathway.

reaction | equation | compartment | EC | gene rule | PMID
12DGR120tipp: 1,2 diacylglycerol transport via flipping (periplasm to cytoplasm, n-C12:0) | 1,2-Diacyl-sn-glycerol (didodecanoyl, n-C12:0) [periplasm] => 1,2-Diacyl-sn-glycerol (didodecanoyl, n-C12:0) [cytosol] | several | - | - | -
12DGR141tipp: 1,2 diacylglycerol transport via flipping (periplasm to cytoplasm, n-C14:1) | 1,2-Diacyl-sn-glycerol (ditetradec-7-enoyl, n-C14:1) [periplasm] => 1,2-Diacyl-sn-glycerol (ditetradec-7-enoyl, n-C14:1) [cytosol] | several | - | - | -
12DGR160tipp: 1,2 diacylglycerol transport via flipping (periplasm to cytoplasm, n-C16:0) | 1,2-Diacyl-sn-glycerol (dihexadecanoyl, n-C16:0) [periplasm] => 1,2-Diacyl-sn-glycerol (dihexadecanoyl, n-C16:0) [cytosol] | several | - | - | -
12DGR161tipp: 1,2 diacylglycerol transport via flipping (periplasm to cytoplasm, n-C16:1) | 1,2-Diacyl-sn-glycerol (dihexadec-9-enoyl, n-C16:1) [periplasm] => 1,2-Diacyl-sn-glycerol (dihexadec-9-enoyl, n-C16:1) [cytosol] | several | - | - | -
2AGPE120tipp: 2-Acyl-sn-glycero-3-phosphoethanolamine (n-C12:0) transporter via facilitated diffusion (periplasm) | 2-Acyl-sn-glycero-3-phosphoethanolamine (n-C12:0) [periplasm] => 2-Acyl-sn-glycero-3-phosphoethanolamine (n-C12:0) [cytosol] | several | - | - | -
2AGPG120tipp: 2-Acyl-sn-glycero-3-phosphoglycerol (n-C12:0) transporter via facilitated diffusion (periplasm) | 2-Acyl-sn-glycero-3-phosphoglycerol (n-C12:0) [periplasm] => 2-Acyl-sn-glycero-3-phosphoglycerol (n-C12:0) [cytosol] | several | - | - | -
2AGPG140tipp: 2-Acyl-sn-glycero-3-phosphoglycerol (n-C14:0) transporter via facilitated diffusion (periplasm) | 2-Acyl-sn-glycero-3-phosphoglycerol (n-C14:0) [periplasm] => 2-Acyl-sn-glycero-3-phosphoglycerol (n-C14:0) [cytosol] | several | - | - | -
2AGPG141tipp: 2-Acyl-sn-glycero-3-phosphoglycerol (n-C14:1) transporter via facilitated diffusion (periplasm) | 2-Acyl-sn-glycero-3-phosphoglycerol (n-C14:1) [periplasm] => 2-Acyl-sn-glycero-3-phosphoglycerol (n-C14:1) [cytosol] | several | - | - | -
2AGPG161tipp: 2-Acyl-sn-glycero-3-phosphoglycerol (n-C16:1) transporter via facilitated diffusion (periplasm) | 2-Acyl-sn-glycero-3-phosphoglycerol (n-C16:1) [periplasm] => 2-Acyl-sn-glycero-3-phosphoglycerol (n-C16:1) [cytosol] | several | - | - | -
2AGPG180tipp: 2-Acyl-sn-glycero-3-phosphoglycerol (n-C18:0) transporter via facilitated diffusion (periplasm) | 2-Acyl-sn-glycero-3-phosphoglycerol (n-C18:0) [periplasm] => 2-Acyl-sn-glycero-3-phosphoglycerol (n-C18:0) [cytosol] | several | - | - | -
2AGPG181tipp: 2-Acyl-sn-glycero-3-phosphoglycerol (n-C18:1) transporter via facilitated diffusion (periplasm) | 2-Acyl-sn-glycero-3-phosphoglycerol (n-C18:1) [periplasm] => 2-Acyl-sn-glycero-3-phosphoglycerol (n-C18:1) [cytosol] | several | - | - | -
ACALDtpp: Acetaldehyde reversible transport (periplasm) | Acetaldehyde [periplasm] <=> Acetaldehyde [cytosol] | several | - | none (spontaneous) | -
ALAALAabcpp: D-alanyl-D-alanine (DalaDala) transport via ABC system (periplasm) | D-Alanyl-D-alanine [periplasm] + ATP [cytosol] + H2O [cytosol] => ADP [cytosol] + D-Alanyl-D-alanine [cytosol] + H+ [cytosol] + Phosphate [cytosol] | several | - | - | -
ASPabcpp: L-aspartate transport via ABC system (periplasm) | L-Aspartate [periplasm] + ATP [cytosol] + H2O [cytosol] => ADP [cytosol] + L-Aspartate [cytosol] + H+ [cytosol] + Phosphate [cytosol] | several | 3.6.3.21 | PROKKA_01704 | -
ASPtpp: L-aspartate uptake via facillitated diffusion | L-Aspartate [periplasm] <=> L-Aspartate [cytosol] | several | - | - | -
CADVtpp: Lysine/Cadaverine antiporter (periplasm) | 1,5-Diaminopentane [cytosol] + H+ [periplasm] + L-Lysine [periplasm] => 1,5-Diaminopentane [periplasm] + H+ [cytosol] + L-Lysine [cytosol] | several | - | - | -
CELBpts: Cellobiose transport via PEPPyr PTS | Cellobiose [extracellular space] + Phosphoenolpyruvate [cytosol] => 6-Phospho-beta-D-glucosyl-(1,4)-D-glucose [cytosol] + Pyruvate [cytosol] | several | - | PROKKA_01725 and PROKKA_01726 | -
CHLabcpp: Choline transport via ABC system (periplasm) | ATP [cytosol] + Choline [periplasm] + H2O [cytosol] => ADP [cytosol] + Choline [cytosol] + H+ [cytosol] + Phosphate [cytosol] | several | - | PROKKA_01659 | -
CO2tpp: CO2 transporter via diffusion (periplasm) | CO2 [periplasm] <=> CO2 [cytosol] | several | - | none (spontaneous) | -
COBALTt4pp: Cobalt transport out via proton antiporter (periplasm) | Co2+ [cytosol] + H+ [periplasm] + Potassium [periplasm] => Co2+ [periplasm] + H+ [cytosol] + Potassium [cytosol] | several | - | PROKKA_01828 | -
CUabcpp: Copper transport via ABC system (periplasm) | ATP [cytosol] + Copper [periplasm] + H2O [cytosol] => ADP [cytosol] + Copper [cytosol] + H+ [cytosol] + Phosphate [cytosol] | several | 3.6.3.4 | PROKKA_00331 | -
CYSabcpp: L-cysteine uptake via ABC system (periplasm) | ATP [cytosol] + L-Cysteine [periplasm] + H2O [cytosol] => ADP [cytosol] + L-Cysteine [cytosol] + H+ [cytosol] + Phosphate [cytosol] | several | 3.6.3.21 | PROKKA_00276 and PROKKA_00277 and PROKKA_01703 | -
DALAabcpp: D-alanine transport via ABC peptide transporter | D-Alanine [periplasm] + ATP [cytosol] + H2O [cytosol] => ADP [cytosol] + D-Alanine [cytosol] + H+ [cytosol] + Phosphate [cytosol] | several | - | PROKKA_00313 | -
ETOHtrpp: Ethanol reversible transport via diffusion (periplasm) | Ethanol [periplasm] <=> Ethanol [cytosol] | several | - | none (spontaneous) | -
FADt: FAD transporter, periplasm | FAD [cytosol] => FAD [periplasm] | several | - | PROKKA_00851 | -
FRUpts2pp: Fructose transport via PEP:Pyr PTS (f6p generating) (periplasm) | D-Fructose [periplasm] + Phosphoenolpyruvate [cytosol] => D-Fructose 6-phosphate [cytosol] + Pyruvate [cytosol] | several | - | PROKKA_01354 | -
G3PEabcpp: Sn-glycerol-3-phosphoethanolamine transport via ABC system (periplasm) | ATP [cytosol] + Sn-Glycero-3-phosphoethanolamine [periplasm] + H2O [cytosol] => ADP [cytosol] + Sn-Glycero-3-phosphoethanolamine [cytosol] + H+ [cytosol] + Phosphate [cytosol] | several | - | - | -
G3PGabcpp: Sn-glycerol-3-phosphoglycerol transport via ABC system (periplasm) | ATP [cytosol] + Glycerophosphoglycerol [periplasm] + H2O [cytosol] => ADP [cytosol] + Glycerophosphoglycerol [cytosol] + H+ [cytosol] + Phosphate [cytosol] | several | - | - | -
GALabcpp: D-galactose transport via ABC system (periplasm) | ATP [cytosol] + D-Galactose [periplasm] + H2O [cytosol] => ADP [cytosol] + D-Galactose [cytosol] + H+ [cytosol] + Phosphate [cytosol] | several | 3.6.3.17 | PROKKA_00215 | -
GLCabcpp: D-glucose transport via ABC system (periplasm) | ATP [cytosol] + D-Glucose [periplasm] + H2O [cytosol] => ADP [cytosol] + D-Glucose [cytosol] + H+ [cytosol] + Phosphate [cytosol] | several | 3.6.3.17 | PROKKA_00215 | -
GLCptspp: D-glucose transport via PEP:Pyr PTS (periplasm) | D-Glucose [periplasm] + Phosphoenolpyruvate [cytosol] => D-Glucose 6-phosphate [cytosol] + Pyruvate [cytosol] | several | - | PROKKA_01354 | -
GLUabcpp: L-glutamate transport via ABC system (periplasm) | ATP [cytosol] + L-Glutamate [periplasm] + H2O [cytosol] => ADP [cytosol] + L-Glutamate [cytosol] + H+ [cytosol] + Phosphate [cytosol] | several | 3.6.3.21 | PROKKA_01704 | -
GLYCtpp: Glycerol transport via channel (periplasm) | Glycerol [cytosol] <=> Glycerol [periplasm] | several | - | none (spontaneous) | -
GTHRDabc2pp: Glutathione export via ABC system (cytoplasm to periplasm) | ATP [cytosol] + Reduced glutathione [cytosol] + H2O [cytosol] => ADP [cytosol] + Reduced glutathione [periplasm] + H+ [cytosol] + Phosphate [cytosol] | several | - | PROKKA_01136 | -
H2Otpp: H2O transport via diffusion (periplasm) | H2O [periplasm] <=> H2O [cytosol] | several | - | PROKKA_01099 (can also be spontaneous) | -
ILEabcpp: L-isoleucine transport via ABC system (periplasm) | ATP [cytosol] + H2O [cytosol] + L-Isoleucine [periplasm] => ADP [cytosol] + H+ [cytosol] + L-Isoleucine [cytosol] + Phosphate [cytosol] | several | - | PROKKA_00313 or (PROKKA_00313 and PROKKA_00314) or (PROKKA_00313 and PROKKA_00314 and PROKKA_00315) | -
LEUabcpp: L-leucine transport via ABC system (periplasm) | ATP [cytosol] + H2O [cytosol] + L-Leucine [periplasm] => ADP [cytosol] + H+ [cytosol] + L-Leucine [cytosol] + Phosphate [cytosol] | several | - | PROKKA_00313 or (PROKKA_00313 and PROKKA_00314) or (PROKKA_00313 and PROKKA_00314 and PROKKA_00315) | -
MCSNtpp: Cytosine transport in via proton symport  periplasm | 5-Methylcytosine [periplasm] + H+ [periplasm] => 5-Methylcytosine [cytosol] + H+ [cytosol] | several | - | - | -
METabcpp: L-methionine transport via ABC system (periplasm) | ATP [cytosol] + H2O [cytosol] + L-Methionine [periplasm] => ADP [cytosol] + H+ [cytosol] + L-Methionine [cytosol] + Phosphate [cytosol] | several | - | PROKKA_00309 | -
NI2t4pp: Nickel transport out via antiport (periplasm) | H+ [periplasm] + Potassium [periplasm] + Nickel [cytosol] => H+ [cytosol] + Potassium [cytosol] + Nickel [periplasm] | several | - | PROKKA_01828 | -
PA120abcpp: Phosphatidate transport via ABC system (n-C12:0, periplasm) | ATP [cytosol] + H2O [cytosol] + 1,2-didodecanoyl-sn-glycerol 3-phosphate [cytosol] => ADP [cytosol] + H+ [cytosol] + 1,2-didodecanoyl-sn-glycerol 3-phosphate [periplasm] + Phosphate [cytosol] | several | - | PROKKA_00438 or PROKKA_01137 or PROKKA_01884 or PROKKA_01885 | -
PA141abcpp: Phosphatidate transport via ABC system (n-C14:1, periplasm) | ATP [cytosol] + H2O [cytosol] + 1,2-ditetradec-7-enoyl-sn-glycerol 3-phosphate [cytosol] => ADP [cytosol] + H+ [cytosol] + 1,2-ditetradec-7-enoyl-sn-glycerol 3-phosphate [periplasm] + Phosphate [cytosol] | several | - | PROKKA_00438 or PROKKA_01137 or PROKKA_01885 | -
PA161abcpp: Phosphatidate transport via ABC system (n-C16:1, periplasm) | ATP [cytosol] + H2O [cytosol] + 1,2-dihexadec-9-enoyl-sn-glycerol 3-phosphate [cytosol] => ADP [cytosol] + H+ [cytosol] + 1,2-dihexadec-9-enoyl-sn-glycerol 3-phosphate [periplasm] + Phosphate [cytosol] | several | - | PROKKA_00438 or PROKKA_01137 or PROKKA_01884 or PROKKA_01885 | -
PE120abcpp: Phosphatidylethanolamine transport via ABC system (n-C12:0, periplasm) | ATP [cytosol] + H2O [cytosol] + Phosphatidylethanolamine (didodecanoyl, n-C12:0) [cytosol] => ADP [cytosol] + H+ [cytosol] + Phosphatidylethanolamine (didodecanoyl, n-C12:0) [periplasm] + Phosphate [cytosol] | several | - | PROKKA_00438 or PROKKA_01137 or PROKKA_01884 or PROKKA_01885 | -
PG120abcpp: Phosphatidylglycerol transport via ABC system (n-C12:0, periplasm) | ATP [cytosol] + H2O [cytosol] + Phosphatidylglycerol (didodecanoyl, n-C12:0) [cytosol] => ADP [cytosol] + H+ [cytosol] + Phosphatidylglycerol (didodecanoyl, n-C12:0) [periplasm] + Phosphate [cytosol] | several | - | PROKKA_00438 or PROKKA_01137 or PROKKA_01884 or PROKKA_01885 | -
PG140abcpp: Phosphatidylglycerol transport via ABC system (n-C14:0, periplasm) | ATP [cytosol] + H2O [cytosol] + Phosphatidylglycerol (ditetradecanoyl, n-C14:0) [cytosol] => ADP [cytosol] + H+ [cytosol] + Phosphatidylglycerol (ditetradecanoyl, n-C14:0) [periplasm] + Phosphate [cytosol] | several | - | PROKKA_00438 or PROKKA_01137 or PROKKA_01884 or PROKKA_01885 | -
PG141abcpp: Phosphatidylglycerol transport via ABC system (n-C14:1, periplasm) | ATP [cytosol] + H2O [cytosol] + Phosphatidylglycerol (ditetradec-7-enoyl, n-C14:1) [cytosol] => ADP [cytosol] + H+ [cytosol] + Phosphatidylglycerol (ditetradec-7-enoyl, n-C14:1) [periplasm] + Phosphate [cytosol] | several | - | PROKKA_00438 or PROKKA_01137 or PROKKA_01884 or PROKKA_01885 | -
PG160abcpp: Phosphatidylglycerol transport via ABC system (n-C16:0, periplasm) | ATP [cytosol] + H2O [cytosol] + Phosphatidylglycerol (dihexadecanoyl, n-C16:0) [cytosol] => ADP [cytosol] + H+ [cytosol] + Phosphatidylglycerol (dihexadecanoyl, n-C16:0) [periplasm] + Phosphate [cytosol] | several | - | PROKKA_00438 or PROKKA_01137 or PROKKA_01884 or PROKKA_01885 | -
PG161abcpp: Phosphatidylglycerol transport via ABC system (n-C16:1, periplasm) | ATP [cytosol] + H2O [cytosol] + Phosphatidylglycerol (dihexadec-9-enoyl, n-C16:1) [cytosol] => ADP [cytosol] + H+ [cytosol] + Phosphatidylglycerol (dihexadec-9-enoyl, n-C16:1) [periplasm] + Phosphate [cytosol] | several | - | PROKKA_00438 or PROKKA_01137 or PROKKA_01884 or PROKKA_01885 | -
PG180abcpp: Phosphatidylglycerol transport via ABC system (n-C18:0, periplasm) | ATP [cytosol] + H2O [cytosol] + Phosphatidylglycerol (dioctadecanoyl, n-C18:0) [cytosol] => ADP [cytosol] + H+ [cytosol] + Phosphatidylglycerol (dioctadecanoyl, n-C18:0) [periplasm] + Phosphate [cytosol] | several | - | PROKKA_00438 or PROKKA_01137 or PROKKA_01884 or PROKKA_01885 | -
PG181abcpp: Phosphatidylglycerol transport via ABC system (n-C18:1, periplasm) | ATP [cytosol] + H2O [cytosol] + Phosphatidylglycerol (dioctadec-11-enoyl, n-C18:1) [cytosol] => ADP [cytosol] + H+ [cytosol] + Phosphatidylglycerol (dioctadec-11-enoyl, n-C18:1) [periplasm] + Phosphate [cytosol] | several | - | PROKKA_00438 or PROKKA_01137 or PROKKA_01884 or PROKKA_01885 | -
PTRCabcpp: Putrescine transport via ABC system (periplasm) | ATP [cytosol] + H2O [cytosol] + Putrescine [periplasm] => ADP [cytosol] + H+ [cytosol] + Phosphate [cytosol] + Putrescine [cytosol] | several | 3.6.3.31 | PROKKA_00149 or PROKKA_00464 | -
RIBabcpp: D-ribose transport via ABC system (periplasm) | ATP [cytosol] + H2O [cytosol] + D-Ribose [periplasm] => ADP [cytosol] + H+ [cytosol] + Phosphate [cytosol] + D-Ribose [cytosol] | several | 3.6.3.17 | PROKKA_00215 | -
SERt4pp: L-serine via sodium symport (periplasm) | Sodium [periplasm] + L-Serine [periplasm] => Sodium [cytosol] + L-Serine [cytosol] | several | - | PROKKA_00992 | -
SO3abcpp: Sulfite transport via ABC system (periplasm) | ATP [cytosol] + H2O [cytosol] + Sulfite [periplasm] => ADP [cytosol] + H+ [cytosol] + Phosphate [cytosol] + Sulfite [cytosol] | several | - | PROKKA_01479 | -
SPMDabcpp: Spermidine transport via ABC system (periplasm) | ATP [cytosol] + H2O [cytosol] + Spermidine [periplasm] => ADP [cytosol] + H+ [cytosol] + Phosphate [cytosol] + Spermidine [cytosol] | several | 3.6.3.31 | PROKKA_00464 | -
THRabcpp: L-threonine transport via ABC system (periplasm) | ATP [cytosol] + H2O [cytosol] + L-Threonine [periplasm] => ADP [cytosol] + H+ [cytosol] + Phosphate [cytosol] + L-Threonine [cytosol] | several | - | (PROKKA_00313 and PROKKA_00314) or (PROKKA_00313 and PROKKA_00314 and PROKKA_00315) | -
THRt4pp: L-threonine  via sodium symport (periplasm) | Sodium [periplasm] + L-Threonine [periplasm] => Sodium [cytosol] + L-Threonine [cytosol] | several | - | PROKKA_00992 | -
UREAtpp: Urea transport via facilitate diffusion (periplasm) | Urea [periplasm] <=> Urea [cytosol] | several | - | - | -
VALabcpp: L-valine transport via ABC system (periplasm) | ATP [cytosol] + H2O [cytosol] + L-Valine [periplasm] => ADP [cytosol] + H+ [cytosol] + Phosphate [cytosol] + L-Valine [cytosol] | several | - | PROKKA_00313 or (PROKKA_00313 and PROKKA_00314) or (PROKKA_00313 and PROKKA_00314 and PROKKA_00315) | -
XYLabcpp: D-xylose transport via ABC system (periplasm) | ATP [cytosol] + H2O [cytosol] + D-Xylose [periplasm] => ADP [cytosol] + H+ [cytosol] + Phosphate [cytosol] + D-Xylose [cytosol] | several | - | PROKKA_00215 | -
ZN2t4pp: Zinc transport out via antiport (periplasm) | H+ [periplasm] + Potassium [periplasm] + Zinc [cytosol] => H+ [cytosol] + Potassium [cytosol] + Zinc [periplasm] | several | - | PROKKA_01828 | -
ALAabcpp: L-alanine transport via ABC system (periplasm) | L-Alanine [periplasm] + ATP [cytosol] + H2O [cytosol] => ADP [cytosol] + L-Alanine [cytosol] + H+ [cytosol] + Phosphate [cytosol] | several | - | (PROKKA_00313 and PROKKA_00314) or (PROKKA_00313 and PROKKA_00314 and PROKKA_00315) | -
ALAtpp: L-alanine export via facilited diffusion | L-Alanine [cytosol] => L-Alanine [periplasm] | several | - | - | -
CRO4abcpp: Chromate transport via ABC system (periplasm) | ATP [cytosol] + Chromate [periplasm] + H2O [cytosol] => ADP [cytosol] + Chromate [cytosol] + H+ [cytosol] + Phosphate [cytosol] | several | - | PROKKA_01479 | -
CRO4t3pp: Chromate transport out via proton antiport (cytoplasm to periplasm) | Chromate [cytosol] + H+ [periplasm] => Chromate [periplasm] + H+ [cytosol] | several | - | - | -
GLYBabcpp: Glycine betaine transport via ABC system (periplasm) | ATP [cytosol] + Glycine betaine [periplasm] + H2O [cytosol] => ADP [cytosol] + Glycine betaine [cytosol] + H+ [cytosol] + Phosphate [cytosol] | several | - | PROKKA_00149 or PROKKA_01659 | -
GLYBt3pp: Glycine betaine transport via proton antiport (periplasm) | Glycine betaine [cytosol] + H+ [periplasm] => Glycine betaine [periplasm] + H+ [cytosol] | several | - | - | -
PHEME2abcpp: Protoheme transport via ABC system  periplasm to cytosol | ATP [cytosol] + H2O [cytosol] + Protoheme [periplasm] => ADP [cytosol] + H+ [cytosol] + Protoheme [cytosol] + Phosphate [cytosol] | several | - | PROKKA_01769 | -
PHEMEabcpp: Protoheme transport via ABC system (periplasm) | ATP [cytosol] + H2O [cytosol] + Protoheme [cytosol] => ADP [cytosol] + H+ [cytosol] + Protoheme [periplasm] + Phosphate [cytosol] | several | 3.6.3.41 | - | -